Exchange/demand reaction in Pseudomonas aeruginosa PAO1
Subsystem of Integrated_model_2008_MOPS_acetate_lb1000_GPR_C0605_bio080 (medeirosfilho1/Integration-paeruginosa), a genome-scale metabolic model of Pseudomonas aeruginosa PAO1. It holds 1 reaction.
The model file names no subsystems; reactions are grouped by the subsystem or pathway that their identifiers have in BiGG, VMH, KEGG or MetaCyc, so a group may be only a fragment of its pathway.

Boundary reactions, cytosol, closed by default: Biotin.